# 2-Oxocarboxylic acid metabolism - Mogibacterium neglectum
KEGG pathway mnl01210
Organism: Mogibacterium neglectum (Prokaryotes > Bacteria > Clostridia > Mogibacterium)
The steps and any description are KEGG's general ones. This genome's genes are matched to them by orthology.
Only part of this genome's gene assignments is listed here.
Class: Pathway map

[Pyruvate oxidation, pyruvate => acetyl-CoA (module M00307, complete in this genome)]
1. Pyruvate + Thiamin diphosphate => 2-(alpha-Hydroxyethyl)thiamine diphosphate. Reaction R00014.
2. 2-(alpha-Hydroxyethyl)thiamine diphosphate + Enzyme N6-(lipoyl)lysine => [Dihydrolipoyllysine-residue acetyltransferase] S-acetyldihydrolipoyllysine + Thiamin diphosphate. Reaction R03270.
3. [Dihydrolipoyllysine-residue acetyltransferase] S-acetyldihydrolipoyllysine => Acetyl-CoA + Enzyme N6-(dihydrolipoyl)lysine. Reaction R02569.
Alternative to steps 1-3: Pyruvate => Acetyl-CoA. Pyruvate + CoA + NAD+ <=> Acetyl-CoA + CO2 + NADH + H+ (R00209, EC 1.2.1.104). Catalysed by dihydrolipoyl dehydrogenase: lpdA (QU661_08030). Alternatively: 2 Reduced ferredoxin + Acetyl-CoA + CO2 + 2 H+ <=> 2 Oxidized ferredoxin + Pyruvate + CoA (R01196, EC 1.2.7.1, 1.2.7.11). Catalysed by 2-oxoglutarate/2-oxoacid ferredoxin oxidoreductase subunit alpha: vorB (QU661_02265); 2-oxoglutarate/2-oxoacid ferredoxin oxidoreductase subunit beta: QU661_02270; pyruvate-ferredoxin/flavodoxin oxidoreductase: nifJ (QU661_04110). Alternatively: Pyruvate + CoA + Oxidized flavodoxin <=> Acetyl-CoA + CO2 + Reduced flavodoxin (R10866, EC 1.2.8.1). Catalysed by pyruvate-ferredoxin/flavodoxin oxidoreductase: nifJ.
4. Enzyme N6-(dihydrolipoyl)lysine => Enzyme N6-(lipoyl)lysine. Enzyme N6-(dihydrolipoyl)lysine + NAD+ <=> Enzyme N6-(lipoyl)lysine + NADH + H+ (R07618, EC 1.8.1.4). Catalysed by dihydrolipoyl dehydrogenase: lpdA.

[Citrate cycle, first carbon oxidation, oxaloacetate => 2-oxoglutarate (module M00010, complete in this genome)]
1. Oxaloacetate + Acetyl-CoA => Citrate. Citrate + CoA <=> Acetyl-CoA + H2O + Oxaloacetate (R00351, EC 2.3.3.3). Catalysed by citrate (Re)-synthase: QU661_00605.
2. Citrate => Isocitrate. Reaction R01325 then R01900 or R01324.
3. Isocitrate => 2-Oxoglutarate. Isocitrate + NAD+ <=> 2-Oxoglutarate + CO2 + NADH + H+ (R00709, EC 1.1.1.41). Catalysed by isocitrate dehydrogenase (NAD+): QU661_00615.

[Further reactions]
Links 2-Oxoglutarate + L-Phenylalanine and L-Glutamate + Phenylpyruvate. L-Phenylalanine + 2-Oxoglutarate <=> Phenylpyruvate + L-Glutamate (R00694, EC 2.6.1.1). Catalysed by aspartate aminotransferase: QU661_01185.
Links 2-Oxoglutarate + L-Tyrosine and L-Glutamate + 3-(4-Hydroxyphenyl)pyruvate. L-Tyrosine + 2-Oxoglutarate <=> 3-(4-Hydroxyphenyl)pyruvate + L-Glutamate (R00734, EC 2.6.1.1). Catalysed by aspartate aminotransferase: QU661_01185.
2-Oxoglutarate => Succinyl-CoA. 2 Reduced ferredoxin + Succinyl-CoA + CO2 + 2 H+ <=> 2 Oxidized ferredoxin + 2-Oxoglutarate + CoA (R01197, EC 1.2.7.11, 1.2.7.3). Catalysed by 2-oxoglutarate/2-oxoacid ferredoxin oxidoreductase subunit alpha: vorB; 2-oxoglutarate/2-oxoacid ferredoxin oxidoreductase subunit beta: QU661_02270.
2-Oxoglutarate => Succinyl-CoA. 2-Oxoglutarate + CoA + NAD+ <=> Succinyl-CoA + CO2 + NADH + H+ (R08549, EC 1.2.1.105). Catalysed by dihydrolipoyl dehydrogenase: lpdA.
2-Oxoadipate => Glutaryl-CoA. 2-Oxoadipate + CoA + NAD+ <=> Glutaryl-CoA + CO2 + NADH + H+ (R01933, EC 1.2.1.-). Catalysed by dihydrolipoyl dehydrogenase: lpdA.
3-Methyl-2-oxobutanoic acid => 2-Methylpropanoyl-CoA. 3-Methyl-2-oxobutanoic acid + CoA + NAD+ <=> 2-Methylpropanoyl-CoA + CO2 + NADH + H+ (R01210, EC 1.2.1.25). Catalysed by dihydrolipoyl dehydrogenase: lpdA.
(S)-3-Methyl-2-oxopentanoic acid => (S)-2-Methylbutanoyl-CoA. (S)-3-Methyl-2-oxopentanoic acid + CoA + NAD+ <=> (S)-2-Methylbutanoyl-CoA + CO2 + NADH + H+ (R03171, EC 1.2.1.25). Catalysed by dihydrolipoyl dehydrogenase: lpdA.
Oxaloacetate <=> L-Aspartate. L-Aspartate + 2-Oxoglutarate <=> Oxaloacetate + L-Glutamate (R00355, EC 2.6.1.1). Catalysed by aspartate aminotransferase: QU661_01185.
4-Methyl-2-oxopentanoate => 3-Methylbutanoyl-CoA. 4-Methyl-2-oxopentanoate + CoA + NAD+ <=> 3-Methylbutanoyl-CoA + CO2 + NADH + H+ (R01651, EC 1.2.1.25). Catalysed by dihydrolipoyl dehydrogenase: lpdA.

[Modules complete in this genome]
Citrate cycle, first carbon oxidation, oxaloacetate => 2-oxoglutarate (M00010)
Pyruvate oxidation, pyruvate => acetyl-CoA (M00307)
